One subsystem of KBase model GCF_000196115.1, a genome-scale metabolic model of Rhodopirellula baltica SH 1: 3 reactions and 1 gene.
The model file names no subsystems; reactions are grouped by the subsystem or pathway that their identifiers have in BiGG, VMH, KEGG or MetaCyc, so a group may be only a fragment of its pathway.

reaction | equation | compartment | EC | gene rule | PMID
Undecaprenyl-diphosphate phosphohydrolase | H2O + Bactoprenyl diphosphate -> Phosphate + 2 H+ + Undecaprenylphosphate | cytosol | 3.6.1.27 | RB7435 | -
UDP-N-acetylmuramoyl-L-alanyl-gamma-D-glutamyl-meso-2,6-diaminopimeloyl-D-alanyl-D-alanine:undecaprenyl-phosphate phospho-N-acetylmuramoyl-pentapeptide-transferase | Undecaprenylphosphate + UDP-N-acetylmuramoyl-L-alanyl-D-glutamyl-6-carboxy-L-lysyl-D-alanyl- D-alanine -> UMP + Undecaprenyl-diphospho-N-acetylmuramoyl-L-alanyl-D-glutamyl-meso-2-6-diaminopimeloyl-D-alanyl-D-alanine | cytosol | 2.7.8.13 | - | -
UDP-N-acetyl-D-glucosamine:undecaprenyl-diphospho-N-acetylmuramoyl-L-alanyl-gamma-D-glutamyl-meso-2,6-diaminopimeloyl-D-alanyl-D-alanine 4-beta-N-acetylglucosaminlytransferase | UDP-N-acetylglucosamine + Undecaprenyl-diphospho-N-acetylmuramoyl-L-alanyl-D-glutamyl-meso-2-6-diaminopimeloyl-D-alanyl-D-alanine -> UDP + Undecaprenyl-diphospho-N-acetylmuramoyl--N-acetylglucosamine-L-ala-D-glu-meso-2-6-diaminopimeloyl-D-ala-D-ala | cytosol | 2.4.1.227 | - | -

Subsystem: Peptidoglycan biosynthesis